De Novo Triacylglycerol Biosynthesis TG(10:0/i-22:0/i-21:0) (SMP0032378, PW033277)

Organism: Homo sapiens
Category: Metabolite Pathway / Metabolic

Description
A triglyceride (TG, triacylglycerol, TAG, or triacylglyceride) is an ester derived from glycerol and three fatty acids. Triglycerides are the main constituents of body fat in humans and other animals, as well as vegetable fat. They are also present in the blood to enable the bidirectional transference of adipose fat and blood glucose from the liver, and are a major component of human skin oils. (Wikipedia) De novo biosynthesis of triglycerides is also known as the phosphatidic acid pathway, and it is mainly associated with the liver and adipose tissue. All membrane-localized enzymes are coloured dark green in the image. First, dihydroxyacetone phosphate (or glycerone phosphate) from glycolysis is used by the cytosolic enzyme glycerol-3-phosphate dehydrogenase [NAD(+)] to synthesize sn-glycerol 3-phosphate. Second, the mitochondrial outer membrane enzyme glycerol-3-phosphate acyltransferase esterifies an acyl-group to the sn-1 position of sn-glycerol 3-phosphate to form 1-acyl-sn-glycerol 3-phosphate (lysophosphatidic acid or LPA). The next three steps are localized to the endoplasmic reticulum membrane. The enzyme 1-acyl-sn-glycerol-3-phosphate acyltransferase converts LPA into phosphatidic acid (1,2-diacyl-sn-glycerol 3-phosphate) by esterifying an acyl-group to the sn-2 position of the glycerol backbone. Next, magnesium-dependent phosphatidate phosphatase catalyzes the conversion of phosphatidic acid into diacylglycerol. Last, the enzyme diacylglycerol O-acyltransferase synthesizes triacylglycerol from diacylglycerol and a fatty acyl-CoA.

Steps
1. NADH + Dihydroxyacetone phosphate + Hydrogen Ion => NAD + Glycerol 3-phosphate; catalyst: Glycerol-3-phosphate dehydrogenase [NAD(+)], cytoplasmic (GPD1)
2. Decanoyl-CoA + Glycerol 3-phosphate => Coenzyme A + LPA(10:0/0:0); catalyst: Glycerol-3-phosphate acyltransferase 1, mitochondrial (GPAM)
3. LPA(10:0/0:0) + Isodocosanoyl-CoA => Coenzyme A + PA(10:0/i-22:0); catalyst: 1-acyl-sn-glycerol-3-phosphate acyltransferase alpha (AGPAT1)
4. Water + PA(10:0/i-22:0) => DG(10:0/i-22:0/0:0) + Phosphate; catalyst: Phosphatidate phosphatase LPIN1 (LPIN1)
5. Isoheneicosanoyl-CoA + DG(10:0/i-22:0/0:0) => Coenzyme A + TG(10:0/i-22:0/i-21:0); catalyst: Diacylglycerol O-acyltransferase 1 (DGAT1)

Linked pathways
Glycolysis via Dihydroxyacetone phosphate

Proteins
Glycerol-3-phosphate acyltransferase 1, mitochondrial (GPAM, Q9HCL2); Glycerol-3-phosphate dehydrogenase [NAD(+)], cytoplasmic (GPD1, P21695); 1-acyl-sn-glycerol-3-phosphate acyltransferase alpha (AGPAT1, Q99943); Diacylglycerol O-acyltransferase 1 (DGAT1, O75907); Phosphatidate phosphatase LPIN1 (LPIN1, Q14693)

Metabolites
Coenzyme A; DG(10:0/i-22:0/0:0); Decanoyl-CoA; Dihydroxyacetone phosphate; Glycerol 3-phosphate; Hydrogen Ion; Isodocosanoyl-CoA; Isoheneicosanoyl-CoA; LPA(10:0/0:0); NAD; NADH; PA(10:0/i-22:0); Phosphate; TG(10:0/i-22:0/i-21:0); Water

References
PMID 18238778, PMID 21873652, PMID 16214399, PMID 8944226, PMID 24549054, PMID 7772607, PMID 14702039, PMID 17974005